Cardiolipin Biosynthesis CL(13:0/i-19:0/21:0/i-22:0) (SMP0198569)

Organism: Homo sapiens
Category: Metabolic

Summary:
Cardiolipin (CL) is an important component of the inner mitochondrial membrane where it constitutes about 20% of the total lipid composition. It is essential for the optimal function of numerous enzymes that are involved in mitochondrial energy metabolism (Wikipedia). Cardiolipin biosynthesis occurs mainly in the mitochondria, but there also exists an alternative synthesis route for CDP-diacylglycerol that takes place in the endoplasmic reticulum. This second route may supplement this pathway. All membrane-localized enzymes are coloured dark green in the image. First, dihydroxyacetone phosphate (or glycerone phosphate) from glycolysis is used by the cytosolic enzyme glycerol-3-phosphate dehydrogenase [NAD(+)] to synthesize sn-glycerol 3-phosphate. Second, the mitochondrial outer membrane enzyme glycerol-3-phosphate acyltransferase esterifies an acyl-group to the sn-1 position of sn-glycerol 3-phosphate to form 1-acyl-sn-glycerol 3-phosphate (lysophosphatidic acid or LPA). Third, the enzyme 1-acyl-sn-glycerol-3-phosphate acyltransferase converts LPA into phosphatidic acid (PA or 1,2-diacyl-sn-glycerol 3-phosphate) by esterifying an acyl-group to the sn-2 position of the glycerol backbone. PA is then transferred to the inner mitochondrial membrane to continue cardiolipin synthesis. Fourth, magnesium-dependent phosphatidate cytidylyltransferase catalyzes the conversion of PA into CDP-diacylglycerol. Fifth, CDP-diacylglycerol--glycerol-3-phosphate 3-phosphatidyltransferase synthesizes phosphatidylglycerophosphate (PGP). Sixth, phosphatidylglycerophosphatase and protein-tyrosine phosphatase dephosphorylates PGP to form phosphatidylglycerol (PG). Last, cardiolipin synthase catalyzes the synthesis of cardiolipin by transferring a phosphatidyl group from a second CDP-diacylglycerol to PG. It requires a divalent metal cation cofactor.

References:
PMID 16678169, PMID 21173190, PMID 22409430, PMID 18238778, PMID 16460752, PMID 24549054, PMID 7772607, PMID 14702039, PMID 17974005